One subsystem of AGORA2 Mycoplasma pneumoniae PI 1428, a genome-scale metabolic model of Mycoplasma pneumoniae PI 1428, version 2.01: 4 reactions and 3 genes.
Reactions are grouped by the subsystem they have in other AGORA2 strains.

1. tRNA uracil 4-sulfurtransferase
   Adenylyl-[ThiS protein] + S-sulfanylcysteine-[IscS protein] + NADPH <=> AMP + HS-[IscS protein] + NADP+ + Thiocarboxy-[ThiS protein]  (cytoplasm)
   Genes: 1236904.3.275_15.peg

2. thiazole phosphate synthesis
   ATP + L-cysteine + 1-deoxy-D-xylulose 5-phosphate + L-tyrosine => 4-Hydroxy-benzyl alcohol + 4-Methyl-5-(2-phosphoethyl)-thiazole + L-alanine + AMP + CO2 + H2O + H+ + Diphosphate  (cytoplasm)
   Genes: unknown genes and WP_010874843.1 and unknown genes
   MetaNetX MNXR69971

3. Thiamin Pyrophosphokinase (Ec 2.7.6.2)
   ATP + Thiamin => AMP + H+ + Thiamine diphosphate  (cytoplasm)
   KEGG R00619; MetaNetX MNXR104886

4. thiamine kinase, EC 2.7.1.89
   ATP + Thiamin => ADP + H+ + Thiamin monophosphate  (cytoplasm)
   Genes: WP_015344923.1

Genes: 1236904.3.275_15.peg, WP_010874843.1, WP_015344923.1

Subsystem: Thiamine metabolism